model (lasillje/MSC-Thermo): Methylglyoxal Metabolism
Organism: an organism or community that the file does not name
3 reactions.
The model file names no subsystems; reactions are grouped by the subsystem or pathway that their identifiers have in BiGG, VMH, KEGG or MetaCyc, so a group may be only a fragment of its pathway.

1. Methylglyoxal synthase (MGSA), EC 4.2.3.3
   Dihydroxyacetone phosphate ⇌ Methylglyoxal + Phosphate  (cytosol)

2. Lactoylglutathione lyase (LGTHL), EC 4.4.1.5
   Reduced glutathione + Methylglyoxal + 0.1152 H+ ⇌ (R)-S-Lactoylglutathione  (cytosol)

3. Hydroxyacylglutathione hydrolase (GLYOX), EC 3.1.2.6
   H2O + (R)-S-Lactoylglutathione ⇌ Reduced glutathione + lac-D + 1.1152 H+  (cytosol)